A KEGG organism pathway
Organism: Brevundimonas sp. LM2 (Prokaryotes > Bacteria > Alphaproteobacteria > Brevundimonas)
Genes are placed on KEGG's reference pathway by orthology. The organism may not use every step.

[Reaction sequence 1]
Step 1: D-Fructose 6-phosphate => D-Glucosamine 6-phosphate. L-Glutamine + D-Fructose 6-phosphate <=> L-Glutamate + D-Glucosamine 6-phosphate (R00768, EC 2.6.1.16). Catalysed by glutamine---fructose-6-phosphate transaminase (isomerizing): BZG35_02630.
Step 2: D-Glucosamine 6-phosphate => alpha-D-Glucosamine 1-phosphate. alpha-D-Glucosamine 1-phosphate <=> D-Glucosamine 6-phosphate (R02060, EC 5.4.2.10). Catalysed by phosphoglucosamine mutase: BZG35_02635.
Step 3: alpha-D-Glucosamine 1-phosphate => N-Acetyl-alpha-D-glucosamine 1-phosphate. Acetyl-CoA + alpha-D-Glucosamine 1-phosphate <=> CoA + N-Acetyl-alpha-D-glucosamine 1-phosphate (R05332, EC 2.3.1.157). Catalysed by bifunctional UDP-N-acetylglucosamine pyrophosphorylase / glucosamine-1-phosphate N-acetyltransferase: BZG35_12795.
Step 4: N-Acetyl-alpha-D-glucosamine 1-phosphate => UDP-N-acetyl-alpha-D-glucosamine. UTP + N-Acetyl-alpha-D-glucosamine 1-phosphate <=> Diphosphate + UDP-N-acetyl-alpha-D-glucosamine (R00416, EC 2.7.7.23). Catalysed by bifunctional UDP-N-acetylglucosamine pyrophosphorylase / glucosamine-1-phosphate N-acetyltransferase: BZG35_12795.
Step 5: UDP-N-acetyl-alpha-D-glucosamine => UDP-N-acetyl-3-(1-carboxyvinyl)-D-glucosamine. Phosphoenolpyruvate + UDP-N-acetyl-alpha-D-glucosamine <=> UDP-N-acetyl-3-(1-carboxyvinyl)-D-glucosamine + Orthophosphate (R00660, EC 2.5.1.7). Catalysed by UDP-N-acetylglucosamine 1-carboxyvinyltransferase: BZG35_08650.
Step 6: UDP-N-acetyl-3-(1-carboxyvinyl)-D-glucosamine => UDP-N-acetylmuramate. UDP-N-acetylmuramate + NAD+ <=> UDP-N-acetyl-3-(1-carboxyvinyl)-D-glucosamine + NADH + H+ (R03191, EC 1.3.1.98). Catalysed by UDP-N-acetylmuramate dehydrogenase: BZG35_13660. Alternatively: UDP-N-acetylmuramate + NADP+ <=> UDP-N-acetyl-3-(1-carboxyvinyl)-D-glucosamine + NADPH + H+ (R03192, EC 1.3.1.98). Catalysed by UDP-N-acetylmuramate dehydrogenase: BZG35_13660.

[Reaction sequence 2]
Step 1: D-Glucose 1-phosphate => dTDP-glucose. dTTP + D-Glucose 1-phosphate <=> Diphosphate + dTDP-glucose (R02328, EC 2.7.7.24). Catalysed by glucose-1-phosphate thymidylyltransferase: BZG35_03910.
Step 2: dTDP-glucose => dTDP-4-oxo-6-deoxy-D-glucose. dTDP-glucose <=> dTDP-4-oxo-6-deoxy-D-glucose + H2O (R06513, EC 4.2.1.46). Catalysed by dTDP-glucose 4,6-dehydratase: BZG35_03920.
Step 3: dTDP-4-oxo-6-deoxy-D-glucose <=> dTDP-4-dehydro-beta-L-rhamnose (R06514, EC 5.1.3.13). Catalysed by dTDP-4-dehydrorhamnose 3,5-epimerase: BZG35_03925.
Step 4: dTDP-4-dehydro-beta-L-rhamnose => dTDP-L-rhamnose. dTDP-L-rhamnose + NADP+ <=> dTDP-4-dehydro-beta-L-rhamnose + NADPH + H+ (R02777, EC 1.1.1.133). Catalysed by dTDP-4-dehydrorhamnose reductase: BZG35_03915.

[Reaction sequence 3]
Step 1: alpha-D-Glucose => alpha-D-Glucose 6-phosphate. ATP + alpha-D-Glucose <=> ADP + alpha-D-Glucose 6-phosphate (R01786, EC 2.7.1.2). Catalysed by glucokinase: BZG35_14750.
Step 2: alpha-D-Glucose 6-phosphate => D-Glucose 1-phosphate. D-Glucose 1-phosphate <=> alpha-D-Glucose 6-phosphate (R00959, EC 5.4.2.2). Catalysed by phosphomannomutase / phosphoglucomutase: BZG35_00390.
Step 3: D-Glucose 1-phosphate => UDP-glucose. UTP + D-Glucose 1-phosphate <=> Diphosphate + UDP-glucose (R00289, EC 2.7.7.9). Catalysed by UTP--glucose-1-phosphate uridylyltransferase: BZG35_02625.

[Reaction sequence 4]
Step 1: D-Fructose 6-phosphate <=> D-Mannose 6-phosphate. D-Mannose 6-phosphate <=> D-Fructose 6-phosphate (R00772, EC 5.3.1.8). Catalysed by mannose-1-phosphate guanylyltransferase / mannose-6-phosphate isomerase: BZG35_03810, BZG35_12295.
Step 2: D-Mannose 6-phosphate <=> D-Mannose 1-phosphate (R01818, EC 5.4.2.8). Catalysed by phosphomannomutase / phosphoglucomutase: BZG35_00390.
Step 3: D-Mannose 1-phosphate => GDP-mannose. GTP + D-Mannose 1-phosphate <=> Diphosphate + GDP-mannose (R00885, EC 2.7.7.13). Catalysed by mannose-1-phosphate guanylyltransferase / mannose-6-phosphate isomerase: BZG35_03810, BZG35_12295.

[Reaction sequence 5]
Step 1: GDP-mannose => GDP-4-dehydro-6-deoxy-D-mannose. GDP-mannose <=> GDP-4-dehydro-6-deoxy-D-mannose + H2O (R00888, EC 4.2.1.47). Catalysed by GDPmannose 4,6-dehydratase: BZG35_03860.
Step 2: GDP-4-dehydro-6-deoxy-D-mannose => GDP-L-fucose. GDP-L-fucose + NADP+ <=> GDP-4-dehydro-6-deoxy-D-mannose + NADPH + H+ (R05692, EC 1.1.1.271). Catalysed by GDP-L-fucose synthase: BZG35_03865.

[Reaction sequence 6]
Step 1: UDP-glucose => UDP-glucuronate. UDP-glucose + H2O + 2 NAD+ <=> UDP-glucuronate + 2 NADH + 2 H+ (R00286, EC 1.1.1.22). Catalysed by UDPglucose 6-dehydrogenase: BZG35_05555.
Step 2: UDP-glucuronate <=> UDP-D-galacturonate (R01385, EC 5.1.3.6). Catalysed by UDP-glucuronate 4-epimerase: BZG35_14400.

[Reaction sequence 7]
Step 1: UDP-glucose <=> UDP-alpha-D-galactose (R00291, EC 5.1.3.2). Catalysed by UDP-glucose 4-epimerase: BZG35_12300.
Step 2: UDP-alpha-D-galactose <=> UDP-alpha-D-galactofuranose (R00505, EC 5.4.99.9). Catalysed by UDP-galactopyranose mutase: BZG35_06265.

[Reaction sequence 8 (genes listed for only part of it)]
Step 1: Sedoheptulose 7-phosphate => D-glycero-beta-D-manno-Heptose 7-phosphate. Reaction R05645. No gene is listed for this step.
Step 2: D-glycero-beta-D-manno-Heptose 7-phosphate => D-glycero-beta-D-manno-Heptose 1,7-bisphosphate. ATP + D-glycero-beta-D-manno-Heptose 7-phosphate <=> ADP + D-glycero-beta-D-manno-Heptose 1,7-bisphosphate (R05646, EC 2.7.1.167). Catalysed by D-beta-D-heptose 7-phosphate kinase / D-beta-D-heptose 1-phosphate adenosyltransferase: BZG35_10200.
Step 3: D-glycero-beta-D-manno-Heptose 1,7-bisphosphate => D-glycero-beta-D-manno-Heptose 1-phosphate. D-glycero-beta-D-manno-Heptose 1,7-bisphosphate + H2O <=> D-glycero-beta-D-manno-Heptose 1-phosphate + Orthophosphate (R05647, EC 3.1.3.82). Catalysed by D-glycero-D-manno-heptose 1,7-bisphosphate phosphatase: BZG35_03725.
Step 4: D-glycero-beta-D-manno-Heptose 1-phosphate => ADP-D-glycero-beta-D-manno-heptose. ATP + D-glycero-beta-D-manno-Heptose 1-phosphate <=> Diphosphate + ADP-D-glycero-beta-D-manno-heptose (R05644, EC 2.7.7.70). Catalysed by D-beta-D-heptose 7-phosphate kinase / D-beta-D-heptose 1-phosphate adenosyltransferase: BZG35_10200.
Step 5: ADP-D-glycero-beta-D-manno-heptose <=> ADP-L-glycero-beta-D-manno-heptose (R05176, EC 5.1.3.20). Catalysed by ADP-L-glycero-D-manno-heptose 6-epimerase: BZG35_10195.

[Reaction sequence 9 (genes listed for only part of it)]
Step 1: D-Ribulose 5-phosphate => D-Arabinose 5-phosphate. D-Arabinose 5-phosphate <=> D-Ribulose 5-phosphate (R01530, EC 5.3.1.13). Catalysed by arabinose-5-phosphate isomerase: BZG35_16165.
Step 2: D-Arabinose 5-phosphate => 3-Deoxy-D-manno-octulosonate 8-phosphate. 3-Deoxy-D-manno-octulosonate 8-phosphate + Orthophosphate <=> Phosphoenolpyruvate + D-Arabinose 5-phosphate + H2O (R03254, EC 2.5.1.55). Catalysed by 2-dehydro-3-deoxyphosphooctonate aldolase (KDO 8-P synthase): BZG35_10205.
Step 3: 3-Deoxy-D-manno-octulosonate 8-phosphate => 3-Deoxy-D-manno-octulosonate. Reaction R03350. No gene is listed for this step.
Step 4: 3-Deoxy-D-manno-octulosonate => CMP-3-deoxy-D-manno-octulosonate. CTP + 3-Deoxy-D-manno-octulosonate <=> Diphosphate + CMP-3-deoxy-D-manno-octulosonate (R03351, EC 2.7.7.38). Catalysed by 3-deoxy-manno-octulosonate cytidylyltransferase (CMP-KDO synthetase): BZG35_02995.

[Reaction sequence 10 (genes listed for only part of it)]
Step 1: 1,6-Anhydro-N-acetyl-beta-muramate => N-Acetylmuramic acid 6-phosphate. Reaction R12755. No gene is listed for this step.
Step 2: N-Acetylmuramic acid 6-phosphate => N-Acetylmuramate. Reaction R11785. No gene is listed for this step.
Step 3: N-Acetylmuramate => N-Acetylmuramic acid alpha-1-phosphate. N-Acetylmuramate + ATP <=> N-Acetylmuramic acid alpha-1-phosphate + ADP (R11024, EC 2.7.1.221). Catalysed by N-acetylmuramate 1-kinase: BZG35_04680.
Step 4: N-Acetylmuramic acid alpha-1-phosphate => UDP-N-acetylmuramate. N-Acetylmuramic acid alpha-1-phosphate + UTP <=> UDP-N-acetylmuramate + Diphosphate (R11025, EC 2.7.7.99). Catalysed by N-acetyl-alpha-D-muramate 1-phosphate uridylyltransferase: BZG35_04685.

[Further reactions]
  D-glycero-alpha-D-manno-Heptose 1,7-bisphosphate => D-glycero-alpha-D-manno-Heptose 1-phosphate. D-glycero-alpha-D-manno-Heptose 1,7-bisphosphate + H2O <=> D-glycero-alpha-D-manno-Heptose 1-phosphate + Orthophosphate (R09771, EC 3.1.3.83). Catalysed by D-glycero-D-manno-heptose 1,7-bisphosphate phosphatase: BZG35_03725.
  alpha-D-Glucose 6-phosphate <=> D-Fructose 6-phosphate (R13199, EC 5.3.1.9). Catalysed by glucose-6-phosphate isomerase: BZG35_01125.
  UDP-glucose => UDP-6-sulfoquinovose. UDP-glucose + Sulfite <=> UDP-6-sulfoquinovose + H2O (R05775, EC 3.13.1.1). Catalysed by UDP-sulfoquinovose synthase: BZG35_02620.
  UDP-L-arabinose <=> UDP-L-arabinofuranose (R09009, EC 5.4.99.9). Catalysed by UDP-galactopyranose mutase: BZG35_06265.
  N-Acetyl-D-glucosamine => N-Acetyl-alpha-D-glucosamine 1-phosphate. N-Acetyl-D-glucosamine + ATP <=> N-Acetyl-alpha-D-glucosamine 1-phosphate + ADP (R08968, EC 2.7.1.162, 2.7.1.-). Catalysed by N-acetylmuramate 1-kinase: BZG35_04680.
  D-Fructose => D-Fructose 6-phosphate. ATP + D-Fructose <=> ADP + D-Fructose 6-phosphate (R00760, EC 2.7.1.4). Catalysed by fructokinase: BZG35_05155.

The pathway described above: Biosynthesis of nucleotide sugars - Brevundimonas sp. LM2
KEGG pathway brl01250
Class: Pathway map

[Modules complete in this genome]
  UDP-Glc biosynthesis, Glc => UDP-Glc (M00549)
  dTDP-L-Rha biosynthesis, Glc-1P => dTDP-L-Rha (M00793)
  UDP-GlcNAc biosynthesis, prokaryotes, Fru-6P => UDP-GlcNAc (M00909)
  UDP-MurNAc biosynthesis, Fru-6P => UDP-MurNAc (M00995)
  GDP-L-Fuc biosynthesis, GDP-Man => GDP-L-Fuc (M01016)
  UDP-GlcA/GalA biosynthesis, UDP-Glc => UDP-GlcA => UDP-GalA (M00999)
  UDP-Galf biosynthesis, UDP-Glc => UDP-Galf (M01004)
  GDP-Man biosynthesis, Fru-6P => GDP-Man (M01000)
